KBase model GCF_000196135.1: Glycolysis / Gluconeogenesis
Organism: Wolinella succinogenes DSM 1740
10 reactions and 11 genes.
The model file names no subsystems; reactions are grouped by the subsystem or pathway that their identifiers have in BiGG, VMH, KEGG or MetaCyc, so a group may be only a fragment of its pathway.

- NAD + Phosphate + Glyceraldehyde3-phosphate <-> NADH + H+ + 1,3-Bisphospho-D-glycerate in the cytosol. D-Glyceraldehyde-3-phosphate:NAD+ oxidoreductase(phosphorylating) (EC 1.2.1.12, 1.2.1.59), encoded by WS_RS04935 and WS_RS01720.
- ATP + 3-Phosphoglycerate <-> ADP + 1,3-Bisphospho-D-glycerate in the cytosol. ATP:3-phospho-D-glycerate 1-phosphotransferase (EC 2.7.2.3), encoded by WS_RS04955.
- Glyceraldehyde3-phosphate <-> Glycerone-phosphate in the cytosol. D-glyceraldehyde-3-phosphate aldose-ketose-isomerase (EC 5.3.1.1), encoded by WS_RS02090.
- 2-Phospho-D-glycerate <-> 3-Phosphoglycerate in the cytosol. 2-Phospho-D-glycerate 2,3-phosphomutase (EC 5.4.2.1, 5.4.2.11, 5.4.2.12), encoded by WS_RS09605.
- Pyruvate + TPP + H+ -> CO2 + 2-Hydroxyethyl-ThPP in the cytosol. pyruvate:thiamin diphosphate acetaldehydetransferase (decarboxylating) (EC 1.2.4.1, 2.2.1.6, 4.1.1.1), encoded by WS_RS00485 and WS_RS00490.
- 2-Phospho-D-glycerate <-> H2O + Phosphoenolpyruvate in the cytosol. 2-phospho-D-glycerate hydro-lyase (phosphoenolpyruvate-forming) (EC 4.2.1.11), encoded by WS_RS07105.
- ATP + CoA + Acetate <-> PPi + AMP + Acetyl-CoA + H+ in the cytosol. Acetate:CoA ligase (AMP-forming) (EC 6.2.1.1), encoded by WS_RS02910.
- Glucose-1-phosphate <-> D-glucose-6-phosphate in the cytosol. alpha-D-Glucose 1-phosphate 1,6-phosphomutase (EC 5.4.2.2, 5.4.2.5), encoded by WS_RS09410.
- D-glucose-6-phosphate <-> beta-D-Glucose 6-phosphate in the cytosol. alpha-D-Glucose 6-phosphate ketol-isomerase (EC 5.1.3.15, 5.3.1.9), encoded by WS_RS04940.
- beta-D-Glucose 6-phosphate <-> D-fructose-6-phosphate in the cytosol. beta-D-Glucose 6-phosphate ketol-isomerase (EC 5.3.1.9), encoded by WS_RS04940.

Genes: WS_RS04935, WS_RS01720, WS_RS04940, WS_RS02090, WS_RS04955, WS_RS09605, WS_RS00485, WS_RS00490, WS_RS07105, WS_RS02910, WS_RS09410